One subsystem of Leptolyngbya_sp.O-77 (paromita98/RECONSTRUCTION-OF-GENOME-SCALE-METABOLIC-MODEL), a genome-scale metabolic model of an organism or community that the file does not name: 4 reactions and 4 genes.

- UDP-N-acetylglucosamine + HMA → UDP-3-O-(beta-hydroxymyristoyl)-N-acetylglucosamine + ACP in the cytosol. (R)-3-Hydroxytetradecanoly-[acyl-carrier-protein]:UDP-N-acetyl-glucosamine 3-O-(3-hydroxytetradecanoyl)transferase (EC 2.3.1.129), encoded by NZ_AP017367_1_259306_258533.
- H2O + UDP-3-O-(beta-hydroxymyristoyl)-N-acetylglucosamine ⇌ Acetate + UDP-3-O-(beta-hydroxymyristoyl)-D-glucosamine in the cytosol. UDP-3-O-[(3R)-3-hydroxymyristoyl]-N-acetylglucosamine amidohydrolase (EC 3.5.1.108), encoded by NZ_AP017367_1_260820_260005.
- UDP-3-O-(beta-hydroxymyristoyl)-D-glucosamine + HMA → H+ + UDP-2,3-bis(3-hydroxytetradecanoyl)glucosamine + ACP in the cytosol. (3R)-3-hydroxymyristoyl-[acyl-carrier protein]:UDP-3-O-[(3R)-3-hydroxymyristoyl]-alpha-D-glucosamine N-acetyltransferase (EC 2.3.1.191), encoded by NZ_AP017367_1_4964681_4963635.
- UDP-2,3-bis(3-hydroxytetradecanoyl)glucosamine + Lipid X ⇌ UDP + Lipid A disaccharide in the cytosol. UDP-2,3-bis(3-hydroxytetradecanoyl)glucosamine:2,3-bis-(3-hydroxytetradecanoyl)-alpha-D-glucosaminyl-1-phosphate 2,3-bis(3-hydroxytetradecanoyl)-glucosaminyltransferase (EC 2.4.1.182), encoded by NZ_AP017367_1_258446_257304.

Subsystem: lipid IVA biosynthesis (P. gingivalis)